One subsystem of Path2Models BMID000000141377, a genome-scale metabolic model of Streptococcus suis (strain 98HAH33): 43 reactions and 62 genes.
The model assigns no subsystems; reactions are grouped by the KEGG pathway of their KEGG reaction, so a group may be only a fragment of its pathway. Arrows are two-way because the pipeline did not curate directions.

reaction | equation | compartment | EC | gene rule | PMID
D-fructose-1,6-bisphosphate D-glyceraldehyde-3-phosphate-lyase (glycerone-phosphate-forming) | D-fructofuranose 1,6-bisphosphate(4-) <=> D-glyceraldehyde 3-phosphate + glycerone phosphate | intracellular | 4.1.2.13 | SSU98_0330 or MetaCyc_GI2E_363_MONOMER | -
D-glyceraldehyde-3-phosphate:NAD+ oxidoreductase (phosphorylating) | H(+) + NADH(2-) + 3-phosphonato-D-glyceroyl phosphate(4-) <=> D-glyceraldehyde 3-phosphate + NAD(+) + phosphate | intracellular | 1.2.1.12, 1.2.1.13, 1.2.1.59 | SSU98_0158 or MetaCyc_GI2E_192_MONOMER | -
D-glyceraldehyde-3-phosphate aldose-ketose-isomerase | glycerone phosphate <=> D-glyceraldehyde 3-phosphate | intracellular | 5.3.1.1 | SSU98_0525 or MetaCyc_GI2E_575_MONOMER | -
D-glyceraldehyde-3-phosphate:NADP+ oxidoreductase (phosphorylating) | H(+) + 3-phosphonato-D-glyceroyl phosphate(4-) + NADPH <=> NADP(+) + D-glyceraldehyde 3-phosphate + phosphate | intracellular | 1.2.1.13, 1.2.1.59 | SSU98_0158 or MetaCyc_GI2E_192_MONOMER | -
D-glyceraldehyde 3-phosphate:NADP+ oxidoreductase | H2O + NADP(+) + D-glyceraldehyde 3-phosphate <=> 2 H(+) + 3-phospho-D-glycerate + NADPH | intracellular | 1.2.1.9 | MetaCyc_GI2E_192_MONOMER | -
2-Phospho-D-glycerate 2,3-phosphomutase | 3-phospho-D-glycerate <=> 2-phospho-D-glycerate | intracellular | 5.4.2.1, 5.4.2.4 | SSU98_0293 or SSU98_0512 or SSU98_1650 or MetaCyc_GI2E_325_MONOMER or MetaCyc_GI2E_1706_MONOMER | -
2-phospho-D-glycerate hydro-lyase (phosphoenolpyruvate-forming) | H2O + phosphoenolpyruvate <=> 2-phospho-D-glycerate | intracellular | 4.2.1.11 | SSU98_1513 or MetaCyc_GI2E_1567_MONOMER | -
ATP:3-phospho-D-glycerate 1-phosphotransferase | 3-phosphonato-D-glyceroyl phosphate(4-) + ADP <=> 3-phospho-D-glycerate + ATP | intracellular | 2.7.2.3 | SSU98_0160 or MetaCyc_GI2E_194_MONOMER | -
Ethanol:NADP+ oxidoreductase | H(+) + NADPH + acetaldehyde <=> ethanol + NADP(+) | intracellular | 1.1.1.1, 1.1.1.184, 1.1.1.191, 1.1.1.2, 1.1.1.21, 1.1.1.215, 1.1.1.263, 1.1.1.265, 1.1.1.283, 1.1.1.71, 1.1.1.72, 1.1.1.79, 1.1.1.91 | SSU98_0274 or SSU98_0275 or SSU98_1402 | -
ethanol:NAD+ oxidoreductase | H(+) + NADH(2-) + acetaldehyde <=> ethanol + NAD(+) | intracellular | 1.1.1.1, 1.1.1.6, 1.1.1.71, 1.1.1.78 | SSU98_0274 or SSU98_0275 or SSU98_1402 | -
ethanol:cytochrome c oxidoreductase | 2 H(+) + 2 ferrocytochrome c + acetaldehyde <=> 2 ferricytochrome c + ethanol | intracellular | 1.1.2.8 | SSU98_0274 or SSU98_0275 or SSU98_1402 | -
ethanol:cytochrome c oxidoreductase | 2 H(+) + 2 a reduced cytochrome cL + acetaldehyde <=> ethanol + 2 Cytochrome cL | intracellular | 1.1.2.7 | SSU98_0274 or SSU98_0275 or SSU98_1402 | -
(S)-Lactate:NAD+ oxidoreductase | H(+) + NADH(2-) + pyruvate <=> (S)-lactate + NAD(+) | intracellular | 1.1.1.27 | SSU98_1087 or MetaCyc_GI2E_1140_MONOMER | -
enzyme N6-(dihydrolipoyl)lysine:NAD+ oxidoreductase | H(+) + NADH(2-) + Enzyme N6-(lipoyl)lysine <=> dihydrolipoylprotein + NAD(+) | intracellular | 1.8.1.4 | SSU98_1837 or SSU98_1838 or SSU98_1839 or SSU98_1840 | -
acetyl-CoA:enzyme N6-(dihydrolipoyl)lysine S-acetyltransferase | dihydrolipoylprotein + acetyl-CoA(4-) <=> CoA + [Dihydrolipoyllysine-residue acetyltransferase] S-acetyldihydrolipoyllysine | intracellular | 2.3.1.12 | SSU98_1838 or SSU98_1837 or SSU98_1839 or SSU98_1840 | -
R03270 | H(+) + [Dihydrolipoyllysine-residue acetyltransferase] S-acetyldihydrolipoyllysine + Thiamine diphosphate <=> 2-Hydroxyethyl-ThPP + Enzyme N6-(lipoyl)lysine | intracellular | 1.2.4.1 | SSU98_1839 or SSU98_1840 or SSU98_1837 or SSU98_1838 | -
pyruvate:thiamin diphosphate acetaldehydetransferase (decarboxylating) | H(+) + H(+) + pyruvate + Thiamine diphosphate <=> CO(2) + 2-Hydroxyethyl-ThPP | intracellular | 1.2.4.1, 2.2.1.6, 4.1.1.1 | SSU98_1839 or SSU98_1840 or SSU98_1890 or SSU98_1891 or SSU98_1837 or SSU98_1838 or MetaCyc_GI2E_1895_MONOMER or MetaCyc_GI2E_1896_MONOMER | -
pyruvate:ferredoxin 2-oxidoreductase (CoA-acetylating) | H(+) + CO(2) + reduced ferredoxin + acetyl-CoA(4-) <=> CoA + oxidized ferredoxin + pyruvate | intracellular | 1.2.7.-, 1.2.7.1 | SSU98_0201 or SSU98_0713 or SSU98_1837 or SSU98_1838 or SSU98_1839 or SSU98_1840 | -
ATP:pyruvate 2-O-phosphotransferase | pyruvate + ATP <=> H(+) + ADP + phosphoenolpyruvate | intracellular | 2.7.1.40 | SSU98_0542 or SSU98_0543 or SSU98_0839 or MetaCyc_GI2E_592_MONOMER or MetaCyc_GI2E_593_MONOMER | -
ATP:oxaloacetate carboxy-lyase (transphosphorylating;phosphoenolpyruvate-forming) | CO(2) + ADP + phosphoenolpyruvate <=> ATP + oxaloacetate | intracellular | 4.1.1.49 | SSU98_0521 | -
GTP:oxaloacetate carboxy-lyase (adding GTP;phosphoenolpyruvate-forming) | H(+) + oxaloacetate + GTP <=> CO(2) + GDP(2-) + phosphoenolpyruvate | intracellular | 4.1.1.32 | SSU98_0521 | -
ITP:oxaloacetate carboxy-lyase (adding ITP; phosphoenolpyruvate-forming) | H(+) + CO(2) + phosphoenolpyruvate + IDP <=> ITP(3-) + oxaloacetate | intracellular | 4.1.1.32, 4.1.1.49 | SSU98_0521 | -
ATP:D-fructose-6-phosphate 1-phosphotransferase | H(+) + D-fructofuranose 1,6-bisphosphate(4-) + ADP <=> ATP + beta-D-fructofuranose 6-phosphate(2-) | intracellular | 2.7.1.11 | SSU98_0538 or SSU98_0539 or MetaCyc_GI2E_588_MONOMER or MetaCyc_GI2E_589_MONOMER or MetaCyc_GI2E_590_MONOMER or MetaCyc_GI2E_591_MONOMER | -
alpha-D-Glucose 6-phosphate ketol-isomerase | beta-D-fructofuranose 6-phosphate(2-) <=> alpha-D-glucose 6-phosphate(2-) | intracellular | 5.3.1.9 | SSU98_2051 or MetaCyc_GI2E_1445_MONOMER or MetaCyc_GI2E_2109_MONOMER | -
Protein-N(pai)-phosphohistidine:sugar N(pai)-phosphotransferase | 2 H(+) + alpha-D-glucose 6-phosphate(2-) + Protein histidine <=> D-glucopyranose + Protein N(pi)-phospho-L-histidine | intracellular | 2.7.1.69 | SSU98_0384 or SSU98_1414 | -
Protein-N(pai)-phosphohistidine:sugar N(pai)-phosphotransferase | 2 H(+) + arbutin 6-phosphate + Protein histidine <=> hydroquinone O-beta-D-glucopyranoside + Protein N(pi)-phospho-L-histidine | intracellular | 2.7.1.69 | SSU98_0384 | -
Protein-N(pai)-phosphohistidine:sugar N(pai)-phosphotransferase | 2 H(+) + salicin-6-phosphate + Protein histidine <=> salicin + Protein N(pi)-phospho-L-histidine | intracellular | 2.7.1.69 | SSU98_0384 | -
alpha-D-Glucose 1-phosphate 1,6-phosphomutase | alpha-D-glucose 6-phosphate(2-) <=> alpha-D-glucose 1-phosphate(2-) | intracellular | 5.4.2.10, 5.4.2.2, 5.4.2.5, 5.4.2.6, 5.4.2.8 | SSU98_0687 or MetaCyc_GI2E_737_MONOMER | -
alpha-D-Glucose 6-phosphate ketol-isomerase | alpha-D-glucose 6-phosphate(2-) <=> beta-D-glucose 6-phosphate(2-) | intracellular | 5.1.3.15, 5.3.1.9 | SSU98_2051 | -
D-glucose-6-phosphate aldose-ketose-isomerase | beta-D-fructofuranose 6-phosphate(2-) <=> beta-D-glucose 6-phosphate(2-) | intracellular | 5.3.1.9 | SSU98_2051 or MetaCyc_GI2E_781_MONOMER or MetaCyc_GI2E_1445_MONOMER or MetaCyc_GI2E_1870_MONOMER or MetaCyc_GI2E_2109_MONOMER | -
ATP:beta-D-glucose 6-phosphotransferase | H(+) + beta-D-glucose 6-phosphate(2-) + ADP <=> beta-D-glucose + ATP | intracellular | 2.7.1.1, 2.7.1.2 | SSU98_0832 or MetaCyc_GI2E_885_MONOMER | -
D-glucose 1-epimerase | beta-D-glucose <=> alpha-D-glucose | intracellular | 5.1.3.3 | SSU98_0443 | -
ATP:alpha-D-glucose 6-phosphotransferase | H(+) + alpha-D-glucose 6-phosphate(2-) + ADP <=> ATP + alpha-D-glucose | intracellular | 2.7.1.1, 2.7.1.2 | SSU98_0832 | -
alpha-D-Glucose 6-phosphate phosphohydrolase | H2O + alpha-D-glucose 6-phosphate(2-) <=> phosphate + alpha-D-glucose | intracellular | 3.1.3.9 | SSU98_0832 | -
Polyphosphate:D-glucose 6-phosphotransferase | an oligophosphate + alpha-D-glucose <=> an oligophosphate + alpha-D-glucose 6-phosphate(2-) | intracellular | 2.7.1.63 | SSU98_0832 | -
Polyphosphate:D-glucose 6-phosphotransferase | beta-D-glucose + an oligophosphate <=> an oligophosphate + beta-D-glucose 6-phosphate(2-) | intracellular | 2.7.1.63 | SSU98_0832 | -
Arbutin 6-phosphate glucohydrolase | H2O + arbutin 6-phosphate <=> hydroquinone + beta-D-glucose 6-phosphate(2-) | intracellular | 3.2.1.86 | SSU98_0186 or SSU98_1500 or SSU98_2083 or MetaCyc_GI2E_220_MONOMER or MetaCyc_GI2E_1554_MONOMER or MetaCyc_GI2E_2139_MONOMER or MetaCyc_GI2E_2140_MONOMER or MetaCyc_GI2E_2141_MONOMER | -
Salicin 6-phosphate glucohydrolase | H2O + salicin-6-phosphate <=> salicyl alcohol + beta-D-glucose 6-phosphate(2-) | intracellular | 3.2.1.86 | SSU98_0186 or SSU98_1500 or SSU98_2083 or MetaCyc_GI2E_220_MONOMER or MetaCyc_GI2E_1554_MONOMER or MetaCyc_GI2E_2139_MONOMER or MetaCyc_GI2E_2140_MONOMER or MetaCyc_GI2E_2141_MONOMER | -
ADP:D-glucose 6-phosphotransferase | H(+) + AMP + beta-D-glucose 6-phosphate(2-) <=> beta-D-glucose + ADP | intracellular | 2.7.1.147 | SSU98_0832 | -
ADP:D-glucose 6-phosphotransferase | H(+) + AMP + alpha-D-glucose 6-phosphate(2-) <=> ADP + alpha-D-glucose | intracellular | 2.7.1.147 | SSU98_0832 | -
D-Fructose-1,6-bisphosphate 1-phosphohydrolase | H2O + D-fructofuranose 1,6-bisphosphate(4-) <=> beta-D-fructofuranose 6-phosphate(2-) + phosphate | intracellular | 3.1.3.11 | SSU98_0538 or SSU98_0539 | -
ADP:D-fructose-6-phosphate 1-phosphotransferase | H(+) + AMP + D-fructofuranose 1,6-bisphosphate(4-) <=> ADP + beta-D-fructofuranose 6-phosphate(2-) | intracellular | 2.7.1.146 | SSU98_0538 or SSU98_0539 | -
3-phospho-D-glycerate 1,2-phosphomutase | H(+) + 2,3-bisphosphonato-D-glycerate(5-) <=> 3-phosphonato-D-glyceroyl phosphate(4-) | intracellular | 5.4.2.1, 5.4.2.4 | MetaCyc_GI2E_1706_MONOMER | -

Genes: SSU98_0330, MetaCyc_GI2E_363_MONOMER, SSU98_0274, SSU98_0275, SSU98_1402, SSU98_1839, SSU98_1840, SSU98_1890, SSU98_1891, SSU98_1837, SSU98_1838, MetaCyc_GI2E_1895_MONOMER, MetaCyc_GI2E_1896_MONOMER, SSU98_1087, MetaCyc_GI2E_1140_MONOMER, SSU98_0542, SSU98_0543, SSU98_0839, MetaCyc_GI2E_592_MONOMER, MetaCyc_GI2E_593_MONOMER, SSU98_1513, MetaCyc_GI2E_1567_MONOMER, SSU98_0293, SSU98_0512, SSU98_1650, MetaCyc_GI2E_325_MONOMER, MetaCyc_GI2E_1706_MONOMER, SSU98_0158, MetaCyc_GI2E_192_MONOMER, SSU98_0525, MetaCyc_GI2E_575_MONOMER, SSU98_0538, SSU98_0539, MetaCyc_GI2E_588_MONOMER, MetaCyc_GI2E_589_MONOMER, MetaCyc_GI2E_590_MONOMER, MetaCyc_GI2E_591_MONOMER, SSU98_0384, SSU98_1414, SSU98_2051, MetaCyc_GI2E_1445_MONOMER, MetaCyc_GI2E_2109_MONOMER, SSU98_0687, MetaCyc_GI2E_737_MONOMER, MetaCyc_GI2E_781_MONOMER, MetaCyc_GI2E_1870_MONOMER, SSU98_0832, MetaCyc_GI2E_885_MONOMER, SSU98_0443, SSU98_0160, MetaCyc_GI2E_194_MONOMER, SSU98_0186, SSU98_1500, SSU98_2083, MetaCyc_GI2E_220_MONOMER, MetaCyc_GI2E_1554_MONOMER, MetaCyc_GI2E_2139_MONOMER, MetaCyc_GI2E_2140_MONOMER, MetaCyc_GI2E_2141_MONOMER, SSU98_0201, SSU98_0713, SSU98_0521

Subsystem: Glycolysis / Gluconeogenesis